One subsystem of AU2 (SystemsBioinformatics/pub-data), a genome-scale metabolic model of Lactiplantibacillus plantarum WCFS1: 5 reactions and 4 genes.

- ATP C10H12N5O13P3 + H+ + Nicotinate D-ribonucleotide ⇌ Deamino-NAD+ + Diphosphate in the cytosol. Nicotinate-nucleotide adenylyltransferase (EC 2.7.7.1, 2.7.7.18), encoded by lp_1530.
- Deamino-NAD+ + Ammonium + ATP C10H12N5O13P3 → Diphosphate + AMP C10H12N5O7P + NAD+ + H+ in the cytosol. NAD synthase (nh3) (EC 6.3.1.5, 6.3.5.1), encoded by lp_0566.
- NMN C11H14N2O8P + ATP C10H12N5O13P3 + H+ → Diphosphate + NAD+ in the cytosol. Nicotinamide-nucleotide adenylyltransferase (EC 2.7.7.1, 2.7.7.18), encoded by lp_1530.
- NAD+ + ATP C10H12N5O13P3 → H+ + NADP+ + ADP C10H12N5O10P2 in the cytosol. NAD kinase (EC 2.7.1.23), encoded by lp_2222.
- Nicotinamide + H2O → Ammonium + Nicotinate in the cytosol. Nicotinamidase (EC 3.5.1.19), encoded by lp_2612.

Genes: lp_1530, lp_2222, lp_0566, lp_2612

Subsystem: map00760